One subsystem of nies144 (asaldivar93/haematococcus_lacustris), a genome-scale metabolic model of an organism or community that the file does not name: 3 reactions (part 2 of 2).

3. Biomass (heterotrophic)
   1.33688e-08 alpha-Carotene [chloroplast] + 0.0211498 L-Alanine [cytoplasm] + 2.67375e-09 Antheraxanthin [thylakoid] + 0.00799659 L-Arabinose [cytoplasm] + 0.000140666 L-Arginine [cytoplasm] + 0.0155022 L-Asparagine [cytoplasm] + 0.0155022 L-Aspartate [cytoplasm] + 0.000198657 2'-O-all-cis-5,9,12,15-octadecatetraenoyl-sulfoquinovosyldiacylglycerol (2'-18:4(5,9,12,15)/18:1(11Z)/16:0) [cytoplasm] + 0.00163309 2'-O-all-cis-5,9,12,15-octadecatetraenoyl-sulfoquinovosyldiacylglycerol (2'-18:4(5,9,12,15)/18:1(9Z)/16:0) [cytoplasm] + 0.00163309 2'-O-all-cis-5,9,12,15-octadecatetraenoyl-sulfoquinovosyldiacylglycerol (2'-18:4(5,9,12,15)/18:2(9Z,12Z)/16:0) [cytoplasm] + 0.00163309 2'-O-all-cis-5,9,12,15-octadecatetraenoyl-sulfoquinovosyldiacylglycerol (2'-18:4(5,9,12,15)/18:3(9Z,12Z,15Z)/16:0) [cytoplasm] + 0.00163309 2'-O-all-cis-5,9,12-octadecatrienoyl-sulfoquinovosyldiacylglycerol (2'-18:3(5,9,12)/18:1(11Z)/16:0) [cytoplasm] + 0.00128021 2'-O-all-cis-5,9,12-octadecatrienoyl-sulfoquinovosyldiacylglycerol (2'-18:3(5,9,12)/18:1(9Z)/16:0) [cytoplasm] + 0.00112717 2'-O-all-cis-5,9,12-octadecatrienoyl-sulfoquinovosyldiacylglycerol (2'-18:3(5,9,12)/18:2(9Z,12Z)/16:0) [cytoplasm] + 0.00107652 2'-O-all-cis-5,9,12-octadecatrienoyl-sulfoquinovosyldiacylglycerol (2'-18:3(5,9,12)/18:3(9Z,12Z,15Z)/16:0) [cytoplasm] + 6.50118 ATP [cytoplasm] + 3.74326e-08 beta-Carotene [thylakoid] + 0.0033809 Chlorophyll a [thylakoid] + 0.00147945 Chlorophyll b [thylakoid] + 0.0174694 CTP [cytoplasm] + 0.000838213 L-Cysteine [cytoplasm] + 0.000365409 dATP [cytoplasm] + 0.000649617 dCTP [cytoplasm] + 0.00089262 Digalactosyldiacylglycerol (1-(9Z)-octadecenoyl,2-hexadecanoyl, 18:1(9Z)/16:0) [chloroplast] + 0.000555487 Digalactosyldiacylglycerol (1-(9Z)-octadecenoyl,2-(7Z)-hexadecenoyl, 18:1(9Z)/16:1(7Z)) [chloroplast] + 0.000555487 Digalactosyldiacylglycerol (1-(9Z)-octadecenoyl,2-(9Z)-hexadecenoyl, 18:1(9Z)/16:1(9Z)) [chloroplast] + 0.000908927 Digalactosyldiacylglycerol (1-(9Z)-octadecenoyl,2-(7Z,10Z)-hexadecadienoyl, 18:1(9Z)/16:2(7Z,10Z)) [chloroplast] + 0.000506522 Digalactosyldiacylglycerol (1-(9Z)-octadecenoyl,2-(4Z,7Z,10Z)-hexadecatrienoyl, 18:1(9Z)/16:3(4Z,7Z,10Z)) [chloroplast] + 0.000506522 Digalactosyldiacylglycerol (1-(9Z)-octadecenoyl,2-(7Z,10Z,13Z)-hexadecatrienoyl, 18:1(9Z)/16:3(7Z,10Z,13Z)) [chloroplast] + 0.000852686 Digalactosyldiacylglycerol (1-(9Z,12Z)-octadecadienoyl,2-hexadecanoyl, 18:2(9Z,12Z)/16:0) [chloroplast] + 0.000515553 Digalactosyldiacylglycerol (1-(9Z,12Z)-octadecadienoyl,2-(7Z)-hexadecenoyl, 18:2(9Z,12Z)/16:1(7Z)) [chloroplast] + 0.000515553 Digalactosyldiacylglycerol (1-(9Z,12Z)-octadecadienoyl,2-(9Z)-hexadecenoyl, 18:2(9Z,12Z)/16:1(9Z)) [chloroplast] + 0.000868993 Digalactosyldiacylglycerol (1-(9Z,12Z)-octadecadienoyl,2-(7Z,10Z)-hexadecadienoyl, 18:2(9Z,12Z)/16:2(7Z,10Z)) [chloroplast] + 0.000466588 Digalactosyldiacylglycerol (1-(9Z,12Z)-octadecadienoyl,2-(4Z,7Z,10Z)-hexadecatrienoyl, 18:2(9Z,12Z)/16:3(4Z,7Z,10Z)) [chloroplast] + 0.000466588 Digalactosyldiacylglycerol (1-(9Z,12Z)-octadecadienoyl,2-(7Z,10Z,13Z)-hexadecatrienoyl, 18:2(9Z,12Z)/16:3(7Z,10Z,13Z)) [chloroplast] + 0.000636075 Digalactosyldiacylglycerol (1-(9Z,12Z,15Z)-octadecatrienoyl,2-hexadecanoyl, 18:3(9Z,12Z,15Z)/16:0) [chloroplast] + 0.00117127 Digalactosyldiacylglycerol (1-(9Z,12Z,15Z)-octadecatrienoyl,2-(7Z,10Z)-hexadecadienoyl, 18:3(9Z,12Z,15Z)/16:2(7Z,10Z)) [chloroplast] + 0.000768868 Digalactosyldiacylglycerol (1-(9Z,12Z,15Z)-octadecatrienoyl,2-(4Z,7Z,10Z)-hexadecatrienoyl, 18:3(9Z,12Z,15Z)/16:3(4Z,7Z,10Z)) [chloroplast] + 0.000768868 Digalactosyldiacylglycerol (1-(9Z,12Z,15Z)-octadecatrienoyl,2-(7Z,10Z,13Z)-hexadecatrienoyl, 18:3(9Z,12Z,15Z)/16:3(7Z,10Z,13Z)) [chloroplast] + 0.000649617 dGTP [cytoplasm] + 3.37352e-05 diacylglyceryl-N,N,N-trimethylhomoserine (18:1(9Z)/18:2(9Z,12Z)) [cytoplasm] + 6.76497e-05 diacylglyceryl-N,N,N-trimethylhomoserine (18:1(9Z)/18:3(5Z,9Z,12Z)) [cytoplasm] + 4.52194e-05 diacylglyceryl-N,N,N-trimethylhomoserine (18:1(9Z)/18:4(5Z,9Z,12Z,15Z)) [cytoplasm] + 1.24945e-05 diacylglyceryl-N,N,N-trimethylhomoserine (18:2(9Z,12Z)/18:1(11Z)) [cytoplasm] + 1.24945e-05 diacylglyceryl-N,N,N-trimethylhomoserine (18:2(9Z,12Z)/18:1(9Z)) [cytoplasm] + 6.76489e-05 diacylglyceryl-N,N,N-trimethylhomoserine (18:2(9Z,12Z)/18:2(9Z,12Z)) [cytoplasm] + 0.000271316 diacylglyceryl-N,N,N-trimethylhomoserine (18:2(9Z,12Z)/18:3(5Z,9Z,12Z)) [cytoplasm] + 1.25943e-05 diacylglyceryl-N,N,N-trimethylhomoserine (18:2(9Z,12Z)/18:4(5Z,9Z,12Z,15Z)) [cytoplasm] + 5.63747e-05 diacylglyceryl-N,N,N-trimethylhomoserine (18:3(9Z,12Z,15Z)/18:1(11Z)) [cytoplasm] + 5.63747e-05 diacylglyceryl-N,N,N-trimethylhomoserine (18:3(9Z,12Z,15Z)/18:1(9Z)) [cytoplasm] + 0.000181361 diacylglyceryl-N,N,N-trimethylhomoserine (18:3(9Z,12Z,15Z)/18:3(5Z,9Z,12Z)) [cytoplasm] + 6.81915e-05 diacylglyceryl-N,N,N-trimethylhomoserine (18:3(9Z,12Z,15Z)/18:4(5Z,9Z,12Z,15Z)) [cytoplasm] + 0.000365409 dTTP [cytoplasm] + 0.0248581 D-Galactose [cytoplasm] + 0.268485 alpha-D-glucose [cytoplasm] + 0.00838213 L-Glutamine [cytoplasm] + 0.019805 L-Glutamate [cytoplasm] + 0.0182801 Glycine [cytoplasm] + 0.0174694 GTP [cytoplasm] + 5.01084 H2O [cytoplasm] + 0.00313027 L-Histidine [cytoplasm] + 0.00677992 L-Isoleucine [cytoplasm] + 0.0166311 L-Leucine [cytoplasm] + 1.73793e-08 Loroxanthin [thylakoid] + 3.34219e-08 Lutein [thylakoid] + 0.00986797 L-Lysine [cytoplasm] + 0.00525095 D-Mannose [cytoplasm] + 0.00408111 L-Methionine [cytoplasm] + 0.000474167 Monogalactosyldiacylglycerol (1-(9Z)-octadecenoyl,2-hexadecanoyl, 18:1(9Z)/16:0) [chloroplast] + 0.000380797 Monogalactosyldiacylglycerol (1-(9Z)-octadecenoyl,2-(7Z)-hexadecenoyl, 18:1(9Z)/16:1(7Z)) [chloroplast] + 0.000380797 Monogalactosyldiacylglycerol (1-(9Z)-octadecenoyl,2-(9Z)-hexadecenoyl, 18:1(9Z)/16:1(9Z)) [chloroplast] + 0.000681949 Monogalactosyldiacylglycerol (1-(9Z)-octadecenoyl,2-(7Z,10Z)-hexadecadienoyl, 18:1(9Z)/16:2(7Z,10Z)) [chloroplast] + 0.000681949 Monogalactosyldiacylglycerol (1-(9Z)-octadecenoyl,2-(7Z,10Z,13Z)-hexadecatrienoyl, 18:1(9Z)/16:3(7Z,10Z,13Z)) [chloroplast] + 0.00072794 Monogalactosyldiacylglycerol (1-(9Z,12Z)-octadecadienoyl,2-hexadecanoyl, 18:2(9Z,12Z)/16:0) [chloroplast] + 0.000634569 Monogalactosyldiacylglycerol (1-(9Z,12Z)-octadecadienoyl,2-(7Z)-hexadecenoyl, 18:2(9Z,12Z)/16:1(7Z)) [chloroplast] + 0.000634569 Monogalactosyldiacylglycerol (1-(9Z,12Z)-octadecadienoyl,2-(9Z)-hexadecenoyl, 18:2(9Z,12Z)/16:1(9Z)) [chloroplast] + 0.00219027 Monogalactosyldiacylglycerol (1-(9Z,12Z)-octadecadienoyl,2-(7Z,10Z)-hexadecadienoyl, 18:2(9Z,12Z)/16:2(7Z,10Z)) [chloroplast] + 0.000935721 Monogalactosyldiacylglycerol (1-(9Z,12Z)-octadecadienoyl,2-(4Z,7Z,10Z)-hexadecatrienoyl, 18:2(9Z,12Z)/16:3(4Z,7Z,10Z)) [chloroplast] + 0.000935721 Monogalactosyldiacylglycerol (1-(9Z,12Z)-octadecadienoyl,2-(7Z,10Z,13Z)-hexadecatrienoyl, 18:2(9Z,12Z)/16:3(7Z,10Z,13Z)) [chloroplast] + 0.000543588 Monogalactosyldiacylglycerol (1-(9Z,12Z)-octadecadienoyl,2-(4Z,7Z,10Z,13Z)-hexadecatetraenoyl, 18:2(9Z,12Z)/16:4(4Z,7Z,10Z,13Z)) [chloroplast] + 0.000692299 Monogalactosyldiacylglycerol (1-(9Z,12Z,15Z)-octadecatrienoyl,2-hexadecanoyl, 18:3(9Z,12Z,15Z)/16:0) [chloroplast] + 0.00215463 Monogalactosyldiacylglycerol (1-(9Z,12Z,15Z)-octadecatrienoyl,2-(7Z,10Z)-hexadecadienoyl, 18:3(9Z,12Z,15Z)/16:2(7Z,10Z)) [chloroplast] + 0.00090008 Monogalactosyldiacylglycerol (1-(9Z,12Z,15Z)-octadecatrienoyl,2-(4Z,7Z,10Z)-hexadecatrienoyl, 18:3(9Z,12Z,15Z)/16:3(4Z,7Z,10Z)) [chloroplast] + 0.00090008 Monogalactosyldiacylglycerol (1-(9Z,12Z,15Z)-octadecatrienoyl,2-(7Z,10Z,13Z)-hexadecatrienoyl, 18:3(9Z,12Z,15Z)/16:3(7Z,10Z,13Z)) [chloroplast] + 0.00476928 Monogalactosyldiacylglycerol (1-(9Z,12Z,15Z)-octadecatrienoyl,2-(4Z,7Z,10Z,13Z)-hexadecatetraenoyl, 18:3(9Z,12Z,15Z)/16:4(4Z,7Z,10Z,13Z)) [chloroplast] + 1.47056e-08 Neoxanthin [thylakoid] + 0.00032178 1-Phosphatidyl-D-myo-inositol (1-(11Z)-octadecenoyl,2-hexadecanoyl, 18:1(11Z)/16:0) [cytoplasm] + 4.33167e-05 1-Phosphatidyl-D-myo-inositol (1-(9Z)-octadecenoyl,2-hexadecanoyl, 18:1(9Z)/16:0) [cytoplasm] + 0.0013991 phosphatidylethanolamine (18:0/18:3(5Z,9Z,12Z)) [cytoplasm] + 0.000109531 phosphatidylethanolamine (18:0/18:4(5Z,9Z,12Z,15Z)) [cytoplasm] + 0.00127685 phosphatidylethanolamine (18:1(11Z)/18:3(5Z,9Z,12Z)) [cytoplasm] + 2.132e-05 phosphatidylethanolamine (18:1(11Z)/18:4(5Z,9Z,12Z,15Z)) [cytoplasm] + 0.00127685 phosphatidylethanolamine (18:1(9Z)/18:3(5Z,9Z,12Z)) [cytoplasm] + 6.4606e-07 phosphatidylethanolamine (18:1(9Z)/18:4(5Z,9Z,12Z,15Z)) [cytoplasm] + 0.00409357 phosphatidylethanolamine (18:2(9Z,12Z)/18:3(5Z,9Z,12Z)) [cytoplasm] + 0.00219225 Phosphatidylglycerol (1-(11Z)-octadecenoyl,2-hexadecanoyl, 18:1(11Z)/16:0) [chloroplast] + 0.000797852 Phosphatidylglycerol (1-(11Z)-octadecenoyl,2-(3E)-hexadecenoyl, 18:1(11Z)/16:1(3E)) [chloroplast] + 0.00219225 Phosphatidylglycerol (1-(9Z)-octadecenoyl,2-hexadecanoyl, 18:1(9Z)/16:0) [chloroplast] + 0.000797852 Phosphatidylglycerol (1-(9Z)-octadecenoyl,2-(3E)-hexadecenoyl, 18:1(9Z)/16:1(3E)) [chloroplast] + 0.00233573 Phosphatidylglycerol (1-(9Z,12Z)-octadecadienoyl,2-hexadecanoyl, 18:2(9Z,12Z)/16:0) [chloroplast] + 0.000941335 Phosphatidylglycerol (1-(9Z,12Z)-octadecadienoyl,2-(3E)-hexadecenoyl, 18:2(9Z,12Z)/16:1(3E)) [chloroplast] + 0.00206115 Phosphatidylglycerol (1-(9Z,12Z,15Z)-octadecatrienoyl,2-hexadecanoyl, 18:3(9Z,12Z,15Z)/16:0) [chloroplast] + 0.000666738 Phosphatidylglycerol (1-(9Z,12Z,15Z)-octadecatrienoyl,2-(3E)-hexadecenoyl, 18:3(9Z,12Z,15Z)/16:1(3E)) [chloroplast] + 0.00723412 L-Phenylalanine [cytoplasm] + 0.0100049 L-Proline [cytoplasm] + 0.0112834 L-Serine [cytoplasm] + 0.000409947 Sulfoquinovosyldiacylglycerol (dihexadecanoyl, n-C16:0) [chloroplast] + 0.000978688 Sulfoquinovosyldiacylglycerol (1-(11Z)-octadecenoyl,2-hexadecanoyl, 18:1(11Z)/16:0) [chloroplast] + 0.000978688 Sulfoquinovosyldiacylglycerol (1-(9Z)-octadecenoyl,2-hexadecanoyl, 18:1(9Z)/16:0) [chloroplast] + 0.000825654 Sulfoquinovosyldiacylglycerol (1-(9Z,12Z)-octadecadienoyl,2-hexadecanoyl, 18:2(9Z,12Z)/16:0) [chloroplast] + 0.000775007 Sulfoquinovosyldiacylglycerol (1-(9Z,12Z,15Z)-octadecatrienoyl,2-hexadecanoyl, 18:3(9Z,12Z,15Z)/16:0) [chloroplast] + 0.017317 starch n=300 repeat units (80 repeat units amylose, 220 repeat units amylopectin, corresponds to maize starch) [chloroplast] + 0.000358858 Triacylglycerol (16:0/18:1(11Z)/16:0) [cytoplasm] + 0.000256963 Triacylglycerol (16:0/18:1(11Z)/18:0) [cytoplasm] + 0.000412029 Triacylglycerol (16:0/18:1(11Z)/18:1(11Z)) [cytoplasm] + 0.000412029 Triacylglycerol (16:0/18:1(11Z)/18:1(9Z)) [cytoplasm] + 0.000872055 Triacylglycerol (16:0/18:1(11Z)/18:3(5Z,9Z,12Z)) [cytoplasm] + 0.000217516 Triacylglycerol (16:0/18:1(11Z)/18:4(5Z,9Z,12Z,15Z)) [cytoplasm] + 0.000358858 Triacylglycerol (16:0/18:1(9Z)/16:0) [cytoplasm] + 0.000256963 Triacylglycerol (16:0/18:1(9Z)/18:0) [cytoplasm] + 0.000412029 Triacylglycerol (16:0/18:1(9Z)/18:1(11Z)) [cytoplasm] + 0.000412029 Triacylglycerol (16:0/18:1(9Z)/18:1(9Z)) [cytoplasm] + 0.000872055 Triacylglycerol (16:0/18:1(9Z)/18:3(5Z,9Z,12Z)) [cytoplasm] + 0.000217516 Triacylglycerol (16:0/18:1(9Z)/18:4(5Z,9Z,12Z,15Z)) [cytoplasm] + 0.000256963 Triacylglycerol (18:0/18:1(9Z)/16:0) [cytoplasm] + 0.000155067 Triacylglycerol (18:0/18:1(9Z)/18:0) [cytoplasm] + 0.000310134 Triacylglycerol (18:0/18:1(9Z)/18:1(11Z)) [cytoplasm] + 0.000310134 Triacylglycerol (18:0/18:1(9Z)/18:1(9Z)) [cytoplasm] + 0.000770161 Triacylglycerol (18:0/18:1(9Z)/18:3(5Z,9Z,12Z)) [cytoplasm] + 0.000210594 Triacylglycerol (18:0/18:1(9Z)/18:4(5Z,9Z,12Z,15Z)) [cytoplasm] + 0.000412029 Triacylglycerol (18:1(11Z)/18:1(11Z)/16:0) [cytoplasm] + 0.000310134 Triacylglycerol (18:1(11Z)/18:1(11Z)/18:0) [cytoplasm] + 0.0004652 Triacylglycerol (18:1(11Z)/18:1(11Z)/18:1(11Z)) [cytoplasm] + 0.0004652 Triacylglycerol (18:1(11Z)/18:1(11Z)/18:1(9Z)) [cytoplasm] + 0.000925228 Triacylglycerol (18:1(11Z)/18:1(11Z)/18:3(5Z,9Z,12Z)) [cytoplasm] + 0.000211079 Triacylglycerol (18:1(11Z)/18:1(11Z)/18:4(5Z,9Z,12Z,15Z)) [cytoplasm] + 0.000412029 Triacylglycerol (18:1(11Z)/18:1(9Z)/16:0) [cytoplasm] + 0.000310134 Triacylglycerol (18:1(11Z)/18:1(9Z)/18:0) [cytoplasm] + 0.0004652 Triacylglycerol (18:1(11Z)/18:1(9Z)/18:1(11Z)) [cytoplasm] + 0.0004652 Triacylglycerol (18:1(11Z)/18:1(9Z)/18:1(9Z)) [cytoplasm] + 0.000925228 Triacylglycerol (18:1(11Z)/18:1(9Z)/18:3(5Z,9Z,12Z)) [cytoplasm] + 0.000211079 Triacylglycerol (18:1(11Z)/18:1(9Z)/18:4(5Z,9Z,12Z,15Z)) [cytoplasm] + 0.000412029 Triacylglycerol (18:1(9Z)/18:1(11Z)/16:0) [cytoplasm] + 0.000310134 Triacylglycerol (18:1(9Z)/18:1(11Z)/18:0) [cytoplasm] + 0.0004652 Triacylglycerol (18:1(9Z)/18:1(11Z)/18:1(11Z)) [cytoplasm] + 0.0004652 Triacylglycerol (18:1(9Z)/18:1(11Z)/18:1(9Z)) [cytoplasm] + 0.000925228 Triacylglycerol (18:1(9Z)/18:1(11Z)/18:3(5Z,9Z,12Z)) [cytoplasm] + 0.000211079 Triacylglycerol (18:1(9Z)/18:1(11Z)/18:4(5Z,9Z,12Z,15Z)) [cytoplasm] + 0.000412029 Triacylglycerol (18:1(9Z)/18:1(9Z)/16:0) [cytoplasm] + 0.000310134 Triacylglycerol (18:1(9Z)/18:1(9Z)/18:0) [cytoplasm] + 0.0004652 Triacylglycerol (18:1(9Z)/18:1(9Z)/18:1(11Z)) [cytoplasm] + 0.0004652 Triacylglycerol (18:1(9Z)/18:1(9Z)/18:1(9Z)) [cytoplasm] + 0.000925228 Triacylglycerol (18:1(9Z)/18:1(9Z)/18:3(5Z,9Z,12Z)) [cytoplasm] + 0.000211079 Triacylglycerol (18:1(9Z)/18:1(9Z)/18:4(5Z,9Z,12Z,15Z)) [cytoplasm] + 0.00950177 L-Threonine [cytoplasm] + 0.000335285 L-Tryptophan [cytoplasm] + 0.000224641 tetradecanoate (n-C14:0) [chloroplast] + 0.00548876 L-Tyrosine [cytoplasm] + 0.00982648 UTP [cytoplasm] + 0.0121497 L-Valine [cytoplasm] + 9.35813e-09 Violaxanthin [thylakoid] + 0.000224641 omega hydroxy tetradecanoate (n-C14:0) [chloroplast] + 8.02127e-09 Zeaxanthin [thylakoid] + 0.001764 Phosphatidylcholine (18:2(9Z,12Z)/18:3(5Z,9Z,12Z)) [cytoplasm] + 0.00111974 Phosphatidylcholine (18:1(9Z)/18:2(9Z,12Z)) [cytoplasm] + 0.000496445 Phosphatidylcholine (18:1(9Z)/18:1(9Z)) [cytoplasm] + 0.000562391 Phosphatidylcholine (18:0/18:1(9Z)) [cytoplasm] + 0.00118569 Phosphatidylcholine (18:0/18:2(9Z,12Z)) [cytoplasm] + 0.00120666 Phosphatidylcholine (18:0/18:3(5Z,9Z,12Z)) [cytoplasm] + 0.000496445 Phosphatidylcholine (18:1(11Z)/18:1(9Z)) [cytoplasm] + 0.00111974 Phosphatidylcholine (18:1(11Z)/18:2(9Z,12Z)) [cytoplasm] + 0.00114071 Phosphatidylcholine (18:1(11Z)/18:3(5Z,9Z,12Z)) [cytoplasm] + 1.73996e-07 Rhodopsin [chloroplast] → 6.50118 ADP [cytoplasm] + 6.50118 H+ [cytoplasm] + 6.50118 Phosphate [cytoplasm]

Subsystem: G Biomass